TCA cycle VI (Helicobacter) in an organism or community that the file does not name
Subsystem of agita_genomic (mishakula-group/Dechloromonas_agitata_GSM), a genome-scale metabolic model of an organism or community that the file does not name. It holds 26 reactions and 8 genes.

- O2-c0 + L-Malate-c0 -> H2O2-c0 + Oxaloacetate-c0 in the cytosol. (S)-Malate:oxygen oxidoreductase (EC 1.1.5.4, 1.1.3.3), no gene assigned.
- H2O-c0 + Acetyl-CoA-c0 + Oxaloacetate-c0 -> H+-c0 + CoA-c0 + Citrate-c0 in the cytosol. acetyl-CoA:oxaloacetate C-acetyltransferase (thioester-hydrolysing) (EC 2.3.3.3, 2.3.3.16, 2.3.3.1, 4.1.3.7), encoded by NZ_KI912532_1_2239483_2240769.
- Citrate-c0 <-> Isocitrate-c0 in the cytosol. citrate hydroxymutase (EC 4.2.1.3, 4.2.1.4), encoded by NZ_KI912532_1_2220418_2223006.
- NADP-c0 + Isocitrate-c0 -> CO2-c0 + 2-Oxoglutarate-c0 + NADPH-c0 in the cytosol. Isocitrate:NADP+ oxidoreductase (decarboxylating) (EC 1.1.1.42), encoded by NZ_KI912532_1_3490346_3489117 or NZ_KI912532_1_3493968_3491752.
- H+-c0 + CO2-c0 + Succinyl-CoA-c0 + 2 Reducedferredoxin-c0 <-> 2-Oxoglutarate-c0 + CoA-c0 + 2 Oxidizedferredoxin-c0 in the cytosol. 2-oxoglutarate synthase (EC 1.2.7.3, 1.2.7.9), no gene assigned.
- NADP-c0 + Isocitrate-c0 <-> H+-c0 + NADPH-c0 + Oxalosuccinate-c0 in the cytosol. Isocitrate:NADP+ oxidoreductase (EC 1.1.1.42), encoded by NZ_KI912532_1_3490346_3489117 or NZ_KI912532_1_3493968_3491752.
- H+-c0 + Oxalosuccinate-c0 -> CO2-c0 + 2-Oxoglutarate-c0 in the cytosol. oxalosuccinate carboxy-lyase (2-oxoglutarate-forming) (EC 1.1.1.42), encoded by NZ_KI912532_1_3490346_3489117 or NZ_KI912532_1_3493968_3491752.
- NADP-c0 + D-threo-Isocitric acid <-> H+-c0 + NADPH-c0 + Oxalosuccinate-c0 in the cytosol. Isocitrate:NADP+ oxidoreductase (EC 1.1.1.42), encoded by NZ_KI912532_1_3490346_3489117 or NZ_KI912532_1_3493968_3491752.
- NADP-c0 + D-erythro-Isocitric acid <-> H+-c0 + NADPH-c0 + Oxalosuccinate-c0 in the cytosol. Isocitrate:NADP+ oxidoreductase (EC 1.1.1.42), encoded by NZ_KI912532_1_3490346_3489117 or NZ_KI912532_1_3493968_3491752.
- Isocitrate-c0 <-> H2O-c0 + cis-Aconitate-c0 in the cytosol. isocitrate hydro-lyase (cis-aconitate-forming) (EC 4.2.1.3, 4.2.1.4), encoded by NZ_KI912532_1_2220418_2223006.
- Citrate-c0 <-> H2O-c0 + cis-Aconitate-c0 in the cytosol. citrate hydro-lyase (cis-aconitate-forming) (EC 4.2.1.3, 4.2.1.4), encoded by NZ_KI912532_1_2220418_2223006.
- D-threo-Isocitric acid <-> H2O-c0 + cis-Aconitate-c0 in the cytosol. isocitrate hydro-lyase (cis-aconitate-forming) (EC 4.2.1.3, 4.2.1.4), encoded by NZ_KI912532_1_2220418_2223006.
- D-erythro-Isocitric acid <-> H2O-c0 + cis-Aconitate-c0 in the cytosol. isocitrate hydro-lyase (cis-aconitate-forming) (EC 4.2.1.3, 4.2.1.4), encoded by NZ_KI912532_1_2220418_2223006.
- L-Malate-c0 <-> H2O-c0 + Fumarate-c0 in the cytosol. (S)-malate hydro-lyase (fumarate-forming) (EC 4.2.1.2), no gene assigned.
- Fumarate-c0 + Menaquinol 8-c0 -> Succinate-c0 + Menaquinone 8-c0 in the cytosol. fumarate reductase (EC 1.3.5.1), encoded by NZ_KI912532_1_2236645_2238426 or NZ_KI912532_1_2238457_2239143 or NZ_KI912532_1_3283462_3284115 or NZ_KI912532_1_3284198_3286096.
- L-Malate-c0 + Menaquinone 8-c0 -> Oxaloacetate-c0 + Menaquinol 8-c0 in the cytosol. Malate dehydrogenase (menaquinone 8 as acceptor) (EC 1.1.5.4, 1.1.3.3), no gene assigned.
- Succinate-c0 + Ubiquinone-8-c0 -> Fumarate-c0 + Ubiquinol-8-c0 in the cytosol. fumarate reductase complex (i.e. FRD, involved in anaerobic respiration, repressed in aerobic respiration) (EC 1.3.5.1), encoded by NZ_KI912532_1_2236645_2238426 or NZ_KI912532_1_2238457_2239143 or NZ_KI912532_1_3283462_3284115 or NZ_KI912532_1_3284198_3286096.
- Fumarate-c0 + 2-Demethylmenaquinol 8-c0 -> Succinate-c0 + 2-Demethylmenaquinone 8-c0 in the cytosol. fumarate reductase (EC 1.3.5.1), encoded by NZ_KI912532_1_2236645_2238426 or NZ_KI912532_1_2238457_2239143 or NZ_KI912532_1_3283462_3284115 or NZ_KI912532_1_3284198_3286096.
- Fumarate-c0 [cytosol] + mql7 [extracellular] <-> Succinate-c0 [cytosol] + Menaquinone 7-e0 [extracellular]. succinate dehydrogenase (menaquinol 7:0 proton) (EC 1.3.5.1), encoded by NZ_KI912532_1_2236645_2238426 or NZ_KI912532_1_2238457_2239143 or NZ_KI912532_1_3283462_3284115 or NZ_KI912532_1_3284198_3286096.
- Fumarate-c0 [cytosol] + methymenaquinol 7 [extracellular] -> Succinate-c0 [cytosol] + methylmenaquinone 7 [extracellular]. succinate dehydrogenase (methylmenaquinol 7: 0proton) (EC 1.3.5.1), encoded by NZ_KI912532_1_2236645_2238426 or NZ_KI912532_1_2238457_2239143 or NZ_KI912532_1_3283462_3284115 or NZ_KI912532_1_3284198_3286096.
- Citrate-c0 <-> D-threo-Isocitric acid in the cytosol. citrate hydroxymutase (EC 4.2.1.3, 4.2.1.4), encoded by NZ_KI912532_1_2220418_2223006.
- NADP-c0 + D-threo-Isocitric acid -> CO2-c0 + 2-Oxoglutarate-c0 + NADPH-c0 in the cytosol. Isocitrate:NADP+ oxidoreductase (decarboxylating) (EC 1.1.1.42), encoded by NZ_KI912532_1_3490346_3489117 or NZ_KI912532_1_3493968_3491752.
- Citrate-c0 <-> D-erythro-Isocitric acid in the cytosol. citrate hydroxymutase (EC 4.2.1.3, 4.2.1.4), encoded by NZ_KI912532_1_2220418_2223006.
- NADP-c0 + D-erythro-Isocitric acid -> CO2-c0 + 2-Oxoglutarate-c0 + NADPH-c0 in the cytosol. Isocitrate:NADP+ oxidoreductase (decarboxylating) (EC 1.1.1.42), encoded by NZ_KI912532_1_3490346_3489117 or NZ_KI912532_1_3493968_3491752.
- L-Malate-c0 + Ubiquinone-8-c0 -> Oxaloacetate-c0 + Ubiquinol-8-c0 in the cytosol. FAD-dependent malate dehydrogenase (EC 1.1.5.4, 1.1.3.3), no gene assigned.
- L-Malate-c0 + Menaquinone6-c0 -> Oxaloacetate-c0 + Menaquinol6-c0 in the cytosol. MDH4 (EC 1.1.5.4, 1.1.3.3), no gene assigned.

Genes: NZ_KI912532_1_3490346_3489117, NZ_KI912532_1_3493968_3491752, NZ_KI912532_1_2239483_2240769, NZ_KI912532_1_2220418_2223006, NZ_KI912532_1_2236645_2238426, NZ_KI912532_1_2238457_2239143, NZ_KI912532_1_3283462_3284115, NZ_KI912532_1_3284198_3286096